Escherichia coli str. K-12 substr. MG1655 (macsbio/efmviz): Glycerophospholipid Metabolism
Organism: Escherichia coli
4 reactions and 4 genes.

1. Cardiolipin hydrolase (periplasm, n-C14:1) (CLPNH141pp)
   Cardiolipin (tetratetradec-7-enoyl, n-C14:1) + H2O => H+ + 1,2-ditetradec-7-enoyl-sn-glycerol 3-phosphate + Phosphatidylglycerol (ditetradec-7-enoyl, n-C14:1)  (periplasm)

2. Phospholipase A2 (phosphatidate, n-C14:1) (periplasm) (PLIPA2A141pp), EC 3.1.1.4
   H2O + 1,2-ditetradec-7-enoyl-sn-glycerol 3-phosphate => 1-tetradec-7-enoyl-sn-glycerol 3-phosphate + H+ + Tetradecenoate (n-C14:1)  (periplasm)
   Genes: pldA [b3821]

3. Lysophospholipase L1 (2-acylglycerophosphotidate, n-C14:1) (periplasm) (LPLIPAL1A141pp), EC 3.1.1.5
   1-tetradec-7-enoyl-sn-glycerol 3-phosphate + H2O => Glycerol 3-phosphate + H+ + Tetradecenoate (n-C14:1)  (periplasm)
   Genes: tesA [b0494]

4. Cardiolipin synthase (periplasmic, n-C14:1) (CLPNS141pp_f)
   2 Phosphatidylglycerol (ditetradec-7-enoyl, n-C14:1) => Cardiolipin (tetratetradec-7-enoyl, n-C14:1) + Glycerol  (periplasm)
   Genes: clsB [b0789] or clsA [b1249]

Genes: clsB, clsA, tesA, pldA